Flavonoid, isoflavonoid, and polyphenol metabolism in Enterococcus faecalis HIP11704
Subsystem of AGORA2 Enterococcus faecalis HIP11704, a genome-scale metabolic model of Enterococcus faecalis HIP11704, version 2.01. It holds 18 reactions and 19 genes.

1. S-Adenosyl-L-methionine:zymosterol C-methyltransferase (AMZMT)
   S-Adenosyl-L-methionine + zymosterol <=> S-Adenosyl-L-homocysteine + Fecosterol + H+  (cytosol)
   Genes: EFHG_RS19210 or WP_002357569.1

2. S-Adenosyl-L-methionine: Cycloartenol Methyltransferase (CARTNLMT)
   S-Adenosyl-L-methionine + Cycloartenol <=> 24-Methylenecycloartanol + S-Adenosyl-L-homocysteine + H+  (cytosol)
   Genes: WP_002357569.1 or EFHG_RS19210

3. S-adenosyl-L-methionine:16-methoxy-2,3-dihydro-3-hydroxytabersonine N-methyltransferase (MDHHTMT)
   16-Methoxy-2,3-dihydro-3-hydroxytabersonine + S-Adenosyl-L-methionine <=> S-Adenosyl-L-homocysteine + Deacetoxyvindoline + H+  (cytosol)
   Genes: WP_002287874.1 or EFHG_RS17990

4. S-Adenosyl-L-methionine:5,7,4-trihydroxyflavone 4-O-methyltransferase (SMTHFMT)
   S-Adenosyl-L-methionine + Apigenin <=> Acacetin + S-Adenosyl-L-homocysteine + H+  (cytosol)
   Genes: EFHG_RS14410 or WP_002389616.1

5. Deoxylimonate A-ring-lactonohydrolase (DOLH)
   Deoxylimonate + H2O <=> Deoxylimononic acid D-ring-lactone + H+  (cytosol)
   Genes: EFHG_RS14120

6. hydroxycinnamoyl-CoA:anthocyanidin 3,5-diglucoside 5-O-glucoside-6-O-hydroxycinnamoyltransferase (HCCOAHCLT)
   Caffeoyl-CoA + Pelargonidin 3,5-di-beta-D-glucoside <=> CoA + H+ + Pelargonidin 3-glucoside 5-caffeoylglucoside  (cytosol)
   Genes: EFHG_RS13950

7. hydroxycinnamoyl-CoA:anthocyanidin 3,5-diglucoside 5-O-glucoside-6-O-hydroxycinnamoyltransferase (HCCOAHCMLT)
   Caffeoyl-CoA + Delphinidin 3,5-diglucoside <=> CoA + Delphinidin 3-glucoside 5-caffoyl-glucoside + H+  (cytosol)
   Genes: EFHG_RS13950

8. hydroxycinnamoyl-CoA:anthocyanidin 3,5-diglucoside 5-O-glucoside-6-O-hydroxycinnamoyltransferase (HCCOAHCT)
   4-coumaroyl-CoA(4-) + Pelargonidin 3,5-di-beta-D-glucoside <=> Pelargonidin 3-O-beta-D-glucoside 5-O-(6-coumaroyl-beta-D-glucoside) + CoA  (cytosol)
   Genes: EFHG_RS13950

9. hydroxycinnamoyl-CoA:anthocyanidin 3,5-diglucoside 5-O-glucoside-6-O-hydroxycinnamoyltransferase (HCLCOAHCT)
   4-coumaroyl-CoA(4-) + Delphinidin 3,5-diglucoside <=> Delphinidin 3-O-beta-D-glucoside 5-O-(6-coumaroyl-beta-D-glucoside) + CoA  (cytosol)
   Genes: EFHG_RS13950

10. hydroxycinnamoyl-CoA:anthocyanidin 3,5-diglucoside 5-O-glucoside-6-O-hydroxycinnamoyltransferase (HCMLCOAHCLT)
   Caffeoyl-CoA + Cyanin <=> Cyanidin 3-glucoside 5-caffeoylglucoside + CoA + H+  (cytosol)
   Genes: EFHG_RS13950

11. hydroxycinnamoyl-CoA:anthocyanidin 3,5-diglucoside 5-O-glucoside-6-O-hydroxycinnamoyltransferase (HCMLCOAHCT)
   4-coumaroyl-CoA(4-) + Cyanin <=> Cyanidin 3-O-beta-D-glucoside 5-O-(6-coumaroyl-beta-D-glucoside) + CoA  (cytosol)
   Genes: EFHG_RS13950

12. (R)-mandelate:NAD+ 2-oxidoreductase (MNDLTOR)
   NAD+ + (R)-Mandelate <=> Benzoylformate + H+ + NADH  (cytosol)
   Genes: WP_002403231.1 or EFHG_RS20745

13. (R)-(+)-Citronellal:NAD+ Oxidoreductase (RCTRNLOR)
   H2O + NAD+ + (R)-(+)-Citronellal <=> Citronellate + 2 H+ + NADH  (cytosol)
   Genes: WP_002403231.1 or EFHG_RS20745

14. (S)-(-)-Citronellal:NAD+ Oxidoreductase (SCTRNLOR)
   H2O + NAD+ + (S)-3,7-Dimethyloct-6-enal <=> Citronellate + 2 H+ + NADH  (cytosol)
   Genes: WP_002403231.1 or EFHG_RS20745

15. thiomorpholine-3-carboxylate:NADP+ 5,6-oxidoreductase (TMCOR)
   NADP+ + Thiomorpholine 3-carboxylate <=> 3,4-Dehydrothiomorpholine-3-carboxylate + H+ + NADPH  (cytosol)
   Genes: WP_002357432.1 or WP_002360528.1

16. thiomorpholine-3-carboxylate:NAD+ 5,6-oxidoreductase (TMRPNCOR)
   NAD+ + Thiomorpholine 3-carboxylate <=> 3,4-Dehydrothiomorpholine-3-carboxylate + H+ + NADH  (cytosol)
   Genes: WP_002357432.1 or WP_002360528.1

17. violaxanthin-neoxanthin isomerase (epoxide-opening) (VXNTHNNI)
   Violaxanthin <=> Neoxanthin  (cytosol)
   Genes: WP_002364999.1 or EFHG_RS16815 or WP_002362550.1 or EFHG_RS14370 or WP_002364444.1 or WP_002334632.1 or WP_002359138.1

18. violaxanthin-neoxanthin isomerase (epoxide-opening) (VXTHNNXI)
   9-cis-Neoxanthin <=> 9-cis-Violaxanthin  (cytosol)
   Genes: WP_002359138.1 or WP_002334632.1 or EFHG_RS16815 or WP_002364444.1 or WP_002362550.1 or EFHG_RS14370 or WP_002364999.1

Genes: EFHG_RS19210, WP_002357569.1, EFHG_RS14120, EFHG_RS13950, WP_002287874.1, EFHG_RS17990, WP_002403231.1, EFHG_RS20745, EFHG_RS14410, WP_002389616.1, WP_002357432.1, WP_002360528.1, WP_002364999.1, EFHG_RS16815, WP_002362550.1, EFHG_RS14370, WP_002364444.1, WP_002334632.1, WP_002359138.1